One subsystem of BPE_RA8 (Devlin-Moyer/macaw), a genome-scale metabolic model of an organism or community that the file does not name: 3 reactions and 1 gene.

1. uroporphyrin-III (C2)-methyltransferase;uroporphyrinogen-III (C2)-methyltransferase;uroporphyrinogen-III C-methyltransferase;S-adenosyl-L-methionine:uroporphyrinogen-III C-methyltransferase
   S-adenosyl-L-methionine + uroporphyrinogen-III => S-adenosyl-L-homocysteine + precorrin-1 + H+  (system)
   Genes: BP1055

2. S-adenosyl-L-methionine:precorrin-1 C-methyltransferase;uroporphyrinogen-III (C7)-methyltransferase;uroporphyrin-III (C7)-methyltransferase
   precorrin-1 + S-adenosyl-L-methionine => S-adenosyl-L-homocysteine + precorrin-2  (system)
   Genes: BP1055

3. precorrin-2 dehydrogenase, EC 1.3.1.76
   precorrin-2 + NAD+ => NADH + 2 H+ + sirohydrochlorin  (system)
   Genes: BP1055

Subsystem: cob(II)yrinate a,c-diamide biosynthesis I (early cobalt insertion)